A KEGG organism pathway
Organism: Salmonella enterica subsp. enterica serovar Heidelberg SL476 (Prokaryotes > Bacteria > Enterobacteria > Salmonella)
Projected from a reference pathway through KEGG orthologs, so not all of it need apply to this organism.

## Interactions and regulation (reference wiring, genes placed by orthology)
* Key: -> activation, -| inhibition, => induced expression, =| repressed expression, --- binding, -+- dissociation, ..> indirect effect, -/- lost interaction, ... state change.
* SeHA_C1201 [ipgD] -> 1-Phosphatidyl-1D-myo-inositol 5-phosphate

## Genes
* SeHA_C2173: flagellin [K02406]
* SeHA_C2947: flagellin [K02406]
* eprI (SeHA_C1539): type III secretion apparatus needle protein [K03221]
* eprI (SeHA_C3062): type III secretion apparatus needle protein [K03221]
* SeHA_C0024: fimbrial subunit [K07345]
* SeHA_C0201: putative fimbrial subunit [K07345]
* SeHA_C0211: major fimbrial subunit [K07345]
* SeHA_C0433: fimbrial protein [K07345]
* SeHA_C0653: type-1 fimbrial protein, A chain [K07345]
* SeHA_C1201: inositol phosphate phosphatase SopB [K13085; EC 3.1.3.78]
* SeHA_C3072: cell invasion protein SipA [K13284]
* SeHA_C3075: cell invasion protein SipB [K13285]
* SeHA_C3061: protein PrgJ [K22487]

The pathway described above: Shigellosis - Salmonella enterica subsp. enterica serovar Heidelberg SL476
KEGG pathway seh05131
Class: Human Diseases > Infectious disease: bacterial

Shigellosis, or bacillary dysentery, is an intestinal infection caused by Shigella, a genus of enterobacteria. Shigella are potential food-borne pathogens that are capable of colonizing the intestinal epithelium by exploiting epithelial-cell functions and circumventing the host innate immune response. During basolateral entry into the host-cell cytoplasm, Shigella deliver a subset of effectors into the host cells through the type III secretion system. The effectors induce membrane ruffling through the stimulation of the Rac1-WAVE-Arp2/3 pathway, enabling bacterial entry into the epithelial cells. During multiplication within the cells, Shigella secrete another subset of effectors. VirG induces actin polymerization at one pole of the bacteria, allowing the bacteria to spread intracellularly and to infect adjacent cells. OspF, OspG and IpaH(9.8) downregulate the production of proinflammatory cytokines such as IL-8, helping bacteria circumvent the innate immune response.
